A KEGG organism pathway
Organism: Methylobacter arcticus (Prokaryotes > Bacteria > other Gammaproteobacteria > Methylobacter)
The steps and any description are KEGG's general ones. This genome's genes are matched to them by orthology.
Only part of this genome's gene assignments is listed here.

Reactions
* Acetyl-[acyl-carrier protein] + Malonyl-[acyl-carrier protein] => Acetoacetyl-[acp]. Acetyl-[acyl-carrier protein] + Malonyl-[acyl-carrier protein] <=> Acetoacetyl-[acp] + CO2 + Acyl-carrier protein (R04355, EC 2.3.1.179, 2.3.1.41). Catalysed by 3-oxoacyl-[acyl-carrier-protein] synthase I: fabB (ABXJ76_10545); 3-oxoacyl-[acyl-carrier-protein] synthase II: fabF (ABXJ76_05045).
* (3R)-3-Hydroxybutanoyl-[acyl-carrier protein] => But-2-enoyl-[acyl-carrier protein]. (3R)-3-Hydroxybutanoyl-[acyl-carrier protein] <=> But-2-enoyl-[acyl-carrier protein] + H2O (R04428, EC 4.2.1.59). Catalysed by 3-hydroxyacyl-[acyl-carrier protein] dehydratase / trans-2-decenoyl-[acyl-carrier protein] isomerase: fabA (ABXJ76_10550).
* Butyryl-[acp] + Malonyl-[acyl-carrier protein] => 3-Oxohexanoyl-[acp]. Butyryl-[acp] + Malonyl-[acyl-carrier protein] <=> 3-Oxohexanoyl-[acp] + CO2 + Acyl-carrier protein (R04952, EC 2.3.1.179, 2.3.1.41). Catalysed by 3-oxoacyl-[acyl-carrier-protein] synthase I: fabB; 3-oxoacyl-[acyl-carrier-protein] synthase II: fabF.
* (3R)-3-Hydroxyhexanoyl-[acyl-carrier protein] => trans-Hex-2-enoyl-[acp]. (3R)-3-Hydroxyhexanoyl-[acyl-carrier protein] <=> trans-Hex-2-enoyl-[acp] + H2O (R04954, EC 4.2.1.59). Catalysed by 3-hydroxyacyl-[acyl-carrier protein] dehydratase / trans-2-decenoyl-[acyl-carrier protein] isomerase: fabA.
* Hexanoyl-[acp] + Malonyl-[acyl-carrier protein] => 3-Oxooctanoyl-[acp]. Hexanoyl-[acp] + Malonyl-[acyl-carrier protein] <=> 3-Oxooctanoyl-[acp] + CO2 + Acyl-carrier protein (R04957, EC 2.3.1.179, 2.3.1.41). Catalysed by 3-oxoacyl-[acyl-carrier-protein] synthase I: fabB; 3-oxoacyl-[acyl-carrier-protein] synthase II: fabF.
* (3R)-3-Hydroxyoctanoyl-[acyl-carrier protein] => trans-Oct-2-enoyl-[acp]. (3R)-3-Hydroxyoctanoyl-[acyl-carrier protein] <=> trans-Oct-2-enoyl-[acp] + H2O (R04537, EC 4.2.1.59). Catalysed by 3-hydroxyacyl-[acyl-carrier protein] dehydratase / trans-2-decenoyl-[acyl-carrier protein] isomerase: fabA.
* Octanoyl-[acp] + Malonyl-[acyl-carrier protein] => 3-Oxodecanoyl-[acp]. Octanoyl-[acp] + Malonyl-[acyl-carrier protein] <=> 3-Oxodecanoyl-[acp] + CO2 + Acyl-carrier protein (R04960, EC 2.3.1.179, 2.3.1.41). Catalysed by 3-oxoacyl-[acyl-carrier-protein] synthase I: fabB; 3-oxoacyl-[acyl-carrier-protein] synthase II: fabF.
* (3R)-3-Hydroxydecanoyl-[acyl-carrier protein] => trans-Dec-2-enoyl-[acp]. (3R)-3-Hydroxydecanoyl-[acyl-carrier protein] <=> trans-Dec-2-enoyl-[acp] + H2O (R04535, EC 4.2.1.59). Catalysed by 3-hydroxyacyl-[acyl-carrier protein] dehydratase / trans-2-decenoyl-[acyl-carrier protein] isomerase: fabA.
* Decanoyl-[acp] + Malonyl-[acyl-carrier protein] => 3-Oxododecanoyl-[acp]. Decanoyl-[acp] + Malonyl-[acyl-carrier protein] <=> 3-Oxododecanoyl-[acp] + CO2 + Acyl-carrier protein (R04963, EC 2.3.1.179, 2.3.1.41). Catalysed by 3-oxoacyl-[acyl-carrier-protein] synthase I: fabB; 3-oxoacyl-[acyl-carrier-protein] synthase II: fabF.
* (3R)-3-Hydroxydodecanoyl-[acyl-carrier protein] => trans-Dodec-2-enoyl-[acp]. (3R)-3-Hydroxydodecanoyl-[acyl-carrier protein] <=> trans-Dodec-2-enoyl-[acp] + H2O (R04965, EC 4.2.1.59). Catalysed by 3-hydroxyacyl-[acyl-carrier protein] dehydratase / trans-2-decenoyl-[acyl-carrier protein] isomerase: fabA.
* Dodecanoyl-[acyl-carrier protein] + Malonyl-[acyl-carrier protein] => 3-Oxotetradecanoyl-[acp]. Dodecanoyl-[acyl-carrier protein] + Malonyl-[acyl-carrier protein] <=> 3-Oxotetradecanoyl-[acp] + CO2 + Acyl-carrier protein (R04726, EC 2.3.1.179, 2.3.1.41). Catalysed by 3-oxoacyl-[acyl-carrier-protein] synthase I: fabB; 3-oxoacyl-[acyl-carrier-protein] synthase II: fabF.
* (3R)-3-Hydroxytetradecanoyl-[acyl-carrier protein] => trans-Tetradec-2-enoyl-[acp]. (3R)-3-Hydroxytetradecanoyl-[acyl-carrier protein] <=> trans-Tetradec-2-enoyl-[acp] + H2O (R04568, EC 4.2.1.59). Catalysed by 3-hydroxyacyl-[acyl-carrier protein] dehydratase / trans-2-decenoyl-[acyl-carrier protein] isomerase: fabA.
* Tetradecanoyl-[acp] + Malonyl-[acyl-carrier protein] => 3-Oxohexadecanoyl-[acp]. Tetradecanoyl-[acp] + Malonyl-[acyl-carrier protein] <=> 3-Oxohexadecanoyl-[acp] + CO2 + Acyl-carrier protein (R04968, EC 2.3.1.179, 2.3.1.41). Catalysed by 3-oxoacyl-[acyl-carrier-protein] synthase I: fabB; 3-oxoacyl-[acyl-carrier-protein] synthase II: fabF.
* (3R)-3-Hydroxypalmitoyl-[acyl-carrier protein] => trans-Hexadec-2-enoyl-[acp]. (3R)-3-Hydroxypalmitoyl-[acyl-carrier protein] <=> trans-Hexadec-2-enoyl-[acp] + H2O (R04544, EC 4.2.1.59). Catalysed by 3-hydroxyacyl-[acyl-carrier protein] dehydratase / trans-2-decenoyl-[acyl-carrier protein] isomerase: fabA.
* Hexadecanoyl-[acp] => 3-Oxostearoyl-[acp]. Hexadecanoyl-[acp] + Malonyl-[acyl-carrier protein] <=> 3-Oxostearoyl-[acp] + Acyl-carrier protein + CO2 (R07762, EC 2.3.1.179, 2.3.1.41). Catalysed by 3-oxoacyl-[acyl-carrier-protein] synthase I: fabB; 3-oxoacyl-[acyl-carrier-protein] synthase II: fabF.

The pathway described above: Fatty acid metabolism - Methylobacter arcticus
KEGG pathway maac01212
Class: Pathway map
